JX_bin_23_pep (JianfengLiu1/Biohydrogen_GEMs_iMeta): Methionine Metabolism
Organism: an organism or community that the file does not name
13 reactions and 7 genes.
The model file names no subsystems; reactions are grouped by the subsystem or pathway that their identifiers have in BiGG, VMH, KEGG or MetaCyc, so a group may be only a fragment of its pathway.

1. Homoserine O trans acetylase (HSERTA), EC 2.3.1.31
   Acetyl-CoA + L-Homoserine → O Acetyl L homoserine + CoA  (cytosol)
   Genes: JX_bin_23_GM000879 or JX_bin_23_GM001136

2. O acetylhomoserine  thiol  lyase (AHSERL2), EC 2.5.1.49
   O Acetyl L homoserine + Hydrogen sulfide → Acetate + H+ + L-Homocysteine  (cytosol)
   Genes: JX_bin_23_GM000879

3. HCYSS2
   Acetate + H+ + L-Homocysteine + Sulfite + Oxidized thioredoxin → O Acetyl L homoserine + Reduced thioredoxin + Thiosulfate  (cytosol)

4. L-methionine-S-oxide reductase (METSOXR1), EC 1.8.4.13, 1.8.4.14
   L-Methionine Sulfoxide + Reduced thioredoxin → H2O + L-Methionine + Oxidized thioredoxin  (cytosol)
   Genes: JX_bin_23_GM000929

5. Methionine adenosyltransferase (METAT), EC 2.5.1.6
   ATP + H2O + L-Methionine → S-Adenosyl-L-methionine + Phosphate + Diphosphate  (cytosol)
   Genes: JX_bin_23_GM000856

6. Homocysteine S-methyltransferase (HCYSMT), EC 2.1.1.10
   S-Adenosyl-L-methionine + L-Homocysteine → S-Adenosyl-L-homocysteine + H+ + L-Methionine  (cytosol)
   Genes: JX_bin_23_GM000207 or JX_bin_23_GM001384

7. Adenosylhomocysteinase (AHCi), EC 3.3.1.1
   S-Adenosyl-L-homocysteine + H2O ⇌ Adenosine + L-Homocysteine  (cytosol)
   Genes: JX_bin_23_GM001392

8. Methionine synthase (METS), EC 2.1.1.13
   5-Methyltetrahydrofolate + L-Homocysteine → H+ + L-Methionine + 5,6,7,8-Tetrahydrofolate  (cytosol)
   Genes: JX_bin_23_GM000207

9. Methionine oxidation (spontaneous) (METOX1s)
   Hydrogen peroxide + L-Methionine → H2O + L-Methionine Sulfoxide  (cytosol)
   Genes: none (spontaneous)

10. Methionine oxidation 2 (spontaneous) (METOX2s)
   Hydrogen peroxide + L-Methionine → H2O + L-methionine-R-sulfoxide  (cytosol)
   Genes: none (spontaneous)

11. L-methionine-R-sulfoxide reductase (METSOXR2), EC 1.8.4.14
   L-methionine-R-sulfoxide + Reduced thioredoxin → H2O + L-Methionine + Oxidized thioredoxin  (cytosol)
   Genes: JX_bin_23_GM000929

12. O-succinylhomoserine lyase (H2S) (SHSL2r), EC 2.5.1.-, 2.5.1.48
   Hydrogen sulfide + O-Succinyl-L-homoserine ⇌ H+ + L-Homocysteine + Succinate  (cytosol)
   Genes: JX_bin_23_GM000879

13. Homoserine O-succinyltransferase (HSST), EC 2.3.1.46
   L-Homoserine + Succinyl-CoA → CoA + O-Succinyl-L-homoserine  (cytosol)
   Genes: JX_bin_23_GM001136